Pathway: Biosynthesis of various plant secondary metabolites - Thermaerobacter sp. PB12/4term
KEGG pathway thep00999
Organism: Thermaerobacter sp. PB12/4term (Prokaryotes > Bacteria > Clostridia > Thermaerobacter)
Projected from a reference pathway through KEGG orthologs, so not all of it need apply to this organism.
Class: Metabolism > Biosynthesis of other secondary metabolites

Reactions
  L-Methionine => S-Adenosyl-L-methionine. Orthophosphate + Diphosphate + S-Adenosyl-L-methionine <=> ATP + L-Methionine + H2O (R00177, EC 2.5.1.6). Catalysed by S-adenosylmethionine synthetase: DYI95_000760.
  3-Dehydroshikimate => 3,5-Dehydroshikimate. 3-Dehydroshikimate + NADP+ <=> 3,5-Dehydroshikimate + NADPH + H+ (R12885, EC 1.1.1.25). Catalysed by shikimate dehydrogenase: DYI95_000915.
